One subsystem of 132 (SBRG/bigg_models), a genome-scale metabolic model of an organism or community that the file does not name: 15 reactions and 10 genes.

reaction | equation | compartment | EC | gene rule | PMID
Murein polymerizing transglycosylase | 2 Undecaprenyl-diphospho-N-acetylmuramoyl-(N-acetylglucosamine)-L-ala-D-glu-meso-2,6-diaminopimeloyl-D-ala-D-ala [cytosol] -> 2 Undecaprenyl diphosphate [cytosol] + 2 H+ [cytosol] + two linked disacharide pentapeptide murein units (uncrosslinked, middle of chain) [periplasm] | several | - | (ECED1_4055 and ECED1_1213) or (ECED1_0154 and ECED1_1213) or (ECED1_1213 and ECED1_2950) | -
Murein crosslinking transpeptidase 1A:(A2pm->D-ala) (periplasm) | two linked disacharide pentapeptide murein units (uncrosslinked, middle of chain) -> D-Alanine + two disacharide linked murein units, pentapeptide crosslinked tetrapeptide (A2pm->D-ala) (middle of chain) | periplasm | - | ECED1_0085 or ECED1_0632 or ECED1_0154 or ECED1_4055 | -
Murein D,D-carboxypeptidase (murein5px4p) (periplasm) | H2O + two disacharide linked murein units, pentapeptide crosslinked tetrapeptide (A2pm->D-ala) (middle of chain) -> D-Alanine + two disacharide linked murein units, tetrapeptide corsslinked tetrapeptide (A2pm->D-ala) (middle of chain) | periplasm | 3.4.16.4 | ECED1_0628 or ECED1_3840 or ECED1_0803 or ECED1_2361 | -
Murein L,D-carboxypeptidase (murein5px4p) (periplasm) | H2O + two disacharide linked murein units, pentapeptide crosslinked tetrapeptide (A2pm->D-ala) (middle of chain) -> two disacharide linked murein units, tripeptide crosslinked tetrapeptide (A2pm->D-ala) (middle of chain) + D-Alanyl-D-alanine | periplasm | 3.4.17.13 | - | -
Murein crosslinking transpeptidase 1B:(A2pm->A2pm) (periplasm) | two linked disacharide pentapeptide murein units (uncrosslinked, middle of chain) -> D-Alanyl-D-alanine + two disacharide linked murein units, pentapeptide corsslinked tripeptide (A2pm->A2pm) (middle of chain) | periplasm | - | ECED1_0154 or ECED1_4055 | -
Murein L,D-carboxypeptidase (murein5px3p) (periplasm) | two disacharide linked murein units, pentapeptide corsslinked tripeptide (A2pm->A2pm) (middle of chain) + H2O -> D-Alanyl-D-alanine + two disacharide linked murein units, tripeptide crosslinked tripeptide (A2pm->A2pm) (middle of chain) | periplasm | 3.4.17.13 | - | -
Murein D,D-carboxypeptidase (murein5p5p) (periplasm) | H2O + two linked disacharide pentapeptide murein units (uncrosslinked, middle of chain) -> D-Alanine + two linked disacharide pentapeptide and tetrapeptide murein units (uncrosslinked, middle of chain) | periplasm | 3.4.16.4 | ECED1_0628 or ECED1_3840 or ECED1_0803 or ECED1_2361 | -
Murein D,D-carboxypeptidase (murein5p4p) (periplasm) | two linked disacharide pentapeptide and tetrapeptide murein units (uncrosslinked, middle of chain) + H2O -> two linked disacharide tetrapeptide murein units (uncrosslinked, middle of chain) + D-Alanine | periplasm | 3.4.16.4 | ECED1_0628 or ECED1_3840 or ECED1_0803 or ECED1_2361 | -
Murein L,D-carboxypeptidase (murein4p4p) (periplasm) | two linked disacharide tetrapeptide murein units (uncrosslinked, middle of chain) + H2O -> D-Alanine + two linked disacharide tetrapeptide and tripeptide murein units (uncrosslinked, middle of chain) | periplasm | 3.4.17.13 | - | -
Murein L,D-carboxypeptidase (murein4p3p) (periplasm) | H2O + two linked disacharide tetrapeptide and tripeptide murein units (uncrosslinked, middle of chain) -> D-Alanine + two linked disacharide tripeptide murein units (uncrosslinked, middle of chain) | periplasm | 3.4.17.13 | - | -
Murein L,D-carboxypeptidase (murein5p5p) (periplasm) | H2O + two linked disacharide pentapeptide murein units (uncrosslinked, middle of chain) -> D-Alanyl-D-alanine + two linked disacharide pentapeptide and tripeptide murein units (uncrosslinked, middle of chain) | periplasm | 3.4.17.13 | - | -
Murein D,D-carboxypeptidase (murein5p3p) (periplasm) | H2O + two linked disacharide pentapeptide and tripeptide murein units (uncrosslinked, middle of chain) -> two linked disacharide tetrapeptide and tripeptide murein units (uncrosslinked, middle of chain) + D-Alanine | periplasm | 3.4.16.4 | ECED1_0628 or ECED1_3840 or ECED1_0803 or ECED1_2361 | -
Murein polymerizing transglycosylase 2 (three linked units) | Undecaprenyl-diphospho-N-acetylmuramoyl-(N-acetylglucosamine)-L-ala-D-glu-meso-2,6-diaminopimeloyl-D-ala-D-ala [cytosol] + two linked disacharide pentapeptide murein units (uncrosslinked, middle of chain) [periplasm] -> Undecaprenyl diphosphate [cytosol] + three linked disacharide pentapeptide murein units (uncrosslinked, middle of chain) [periplasm] + H+ [cytosol] | several | - | (ECED1_4055 and ECED1_1213) or (ECED1_0154 and ECED1_1213) or (ECED1_1213 and ECED1_2950) | -
Murein crosslinking transpeptidase 1A:(A2pm->D-ala) (periplasm) | three linked disacharide pentapeptide murein units (uncrosslinked, middle of chain) -> 2 D-Alanine + three disacharide linked murein units (pentapeptide crosslinked tetrapeptide (A2pm->D-ala) tetrapeptide corsslinked tetrapeptide (A2pm->D-ala)) (middle of chain) | periplasm | - | ECED1_0085 or ECED1_0632 or ECED1_4055 or ECED1_0154 | -
Murein D,D-carboxypeptidase (murein5px4px4p) (periplasm) | H2O + three disacharide linked murein units (pentapeptide crosslinked tetrapeptide (A2pm->D-ala) tetrapeptide corsslinked tetrapeptide (A2pm->D-ala)) (middle of chain) -> D-Alanine + three disacharide linked murein units (tetrapeptide crosslinked tetrapeptide (A2pm->D-ala) & tetrapeptide corsslinked tetrapeptide (A2pm->D-ala)) (middle of chain) | periplasm | 3.4.16.4 | ECED1_0628 or ECED1_3840 or ECED1_0803 or ECED1_2361 | -

Genes: ECED1_0085, ECED1_0632, ECED1_0154, ECED1_4055, ECED1_0628, ECED1_3840, ECED1_0803, ECED1_2361, ECED1_1213, ECED1_2950

Subsystem: Murein Biosynthesis